One subsystem of rBioNetDB (TheMEMOLab/SalmonMicrobialGenomeAtlas_SMGA), a genome-scale metabolic model of an organism or community that the file does not name: 48 reactions.
The model file names no subsystems; reactions are grouped by the subsystem or pathway that their identifiers have in BiGG, VMH, KEGG or MetaCyc, so a group may be only a fragment of its pathway.

- NAD+ + s3sflact ⇌ NADH + 3 Sulfinylpyruvate C3H3O5S in the cytosol. 2HANADOR, no gene assigned.
- NADP+ + s3sflact ⇌ NADPH + 3 Sulfinylpyruvate C3H3O5S in the cytosol. 2HANADPOR, no gene assigned.
- NADH + 3 Sulfinylpyruvate C3H3O5S ⇌ NAD+ + 3slact in the cytosol. 3SLOR, no gene assigned.
- 3slact ⇌ H+ + Pyruvate + Sulfite in the cytosol. SLBSL, no gene assigned.
- H2O + D-Cysteine ⇌ Ammonium + Pyruvate + Hydrogen sulfide in the cytosol. DCYSDS, no gene assigned.
- Pyruvate + L-Methionine ⇌ L-Alanine + 4-Methyl-Thio-Oxo-Butyrate in the cytosol. Methionine Transaminase, no gene assigned.
- H+ + 4-Methyl-Thio-Oxo-Butyrate → CO2 + 3 Methylthiopropionate C4H7O2S in the cytosol. Methionine Decarboxylase, no gene assigned.
- Reduced thioredoxin + Thiosulfate + O-Acetyl-L-serine ⇌ H+ + Acetate + Sulfite + Oxidized thioredoxin + L-Cysteine in the cytosol. CYSS3r, no gene assigned.
- H2O + N-Acetylmethionine ⇌ Acetate + L-Methionine in the cytosol. N-Acyl-Aliphatic-L-Amino Acid Amidohydrolase (EC 3.5.1.14), no gene assigned.
- H2O + ATP C10H12N5O13P3 + L-Methionine ⇌ Phosphate + Diphosphate + S-Adenosyl-L-methionine in the cytosol. METATr, no gene assigned.
- H+ + S-Adenosyl-L-homocysteine + 5mthglu ⇌ S-Adenosyl-L-methionine + thglu in the cytosol. 5MTHCYST, no gene assigned.
- S-Adenosyl-L-methionine ⇌ 5-Methylthioadenosine + 2amnb4old in the cytosol. AMAT, no gene assigned.
- 3 S-Adenosyl-L-methionine ⇌ 4 H+ + 3 5-Methylthioadenosine + nctmn in the cytosol. AMTH3A3CPT, no gene assigned.
- S-Adenosyl-L-methionine + scclrn ⇌ H+ + S-Adenosyl-L-homocysteine + snmcclrn in the cytosol. AMETCMT, no gene assigned.
- H2O + S-Adenosyl-L-homocysteine ⇌ Adenosine + L-Homocysteine in the cytosol. AHC, no gene assigned.
- L-Homocysteine + L-Cysteine → Hydrogen sulfide + L-Cystathionine in the cytosol. CYSTS_H2S, no gene assigned.
- L-Cysteine + O-Succinyl-L-homoserine ⇌ H+ + Succinate + L-Cystathionine in the cytosol. SHSL1r, no gene assigned.
- 2 Reduced glutathione + L-Homocystine ⇌ 2 L-Homocysteine + Oxidized glutathione in the cytosol. Formation of Homocystine, no gene assigned.
- 5-Methyltetrahydrofolate + L-Homocysteine ⇌ H+ + L-Methionine + 5,6,7,8-Tetrahydrofolate in the cytosol. METSr, no gene assigned.
- L-Methionine ⇌ 2abut2en + Methanethiol CH4S in the cytosol. METML, no gene assigned.
- Reduced thioredoxin + L-Methionine Sulfoxide ⇌ H2O + L-Methionine + Oxidized thioredoxin in the cytosol. METSOXR1r, no gene assigned.
- 5mthglu + L-Homocysteine → L-Methionine + thglu in the cytosol. MTHPTGHM, no gene assigned.
- H2O + Homocysteine thiolactone ⇌ H+ + L-Homocysteine in the cytosol. Arylesterase (EC 3.4.22.40), no gene assigned.
- H2O + S-Adenosyl-L-homocysteine ⇌ Adenine + S-Ribosyl-L-homocysteine in the cytosol. S-adenosylhomocysteine nucleosidase (EC 3.2.2.9), no gene assigned.
- H2O + S-Ribosyl-L-homocysteine → D-Ribose + L-Homocysteine in the cytosol. RHC, no gene assigned.
- S-Adenosyl-L-methionine + ommrctn ⇌ H+ + S-Adenosyl-L-homocysteine + odmmrctn in the cytosol. AMETMOMt, no gene assigned.
- S-Adenosyl-L-methionine + sctbrn ⇌ S-Adenosyl-L-homocysteine + mgnf in the cytosol. AMETNMT, no gene assigned.
- S-Adenosyl-L-methionine + Myo-Inositol ⇌ H+ + S-Adenosyl-L-homocysteine + 1ometmistl in the cytosol. AMMT, no gene assigned.
- S-Adenosyl-L-methionine + nanadmhis ⇌ H+ + S-Adenosyl-L-homocysteine + nananatmhis in the cytosol. ANADMHAMT, no gene assigned.
- S-Adenosyl-L-methionine + dnacsn → H+ + S-Adenosyl-L-homocysteine + DNA 5-methylcytosine in the cytosol. AMETDNAMT, no gene assigned.
- L-Cysteine ⇌ D-Cysteine in the cytosol. CYSR, no gene assigned.
- NADP+ + 2 L-Cysteine ⇌ NADPH + H+ + Lcystin in the cytosol. NADPH:CoA-glutathione oxidoreductase EC:1.8.1.9 (EC 1.8.1.10), no gene assigned.
- H+ + Sulfite + L-Cysteine ⇌ S-Sulfo-L-cysteine in the cytosol. Formation of sulfocysteine, no gene assigned.
- NADP+ + slac ⇌ NADPH + H+ + 3 Sulfinylpyruvate C3H3O5S in the cytosol. R2HAOR, no gene assigned.
- H2O + NAD+ + 3-Sulfino-L-alanine ⇌ NADH + Ammonium + 3-Sulfinopyruvate in the cytosol. 3SALAOR, no gene assigned.
- H2O + nflmaatrna ⇌ H+ + Formate + lmaatrna in the cytosol. FMAAAH, no gene assigned.
- 2-Hydroxy-3-keto-5-methylthiopentenyl-1-phosphate → 2,3-diketo-5-methylthio-1-phosphopentane in the cytosol. HKMPPI, no gene assigned.
- O2 + 2 Hypotaurine; 2-Aminoethanesulfinic acid → 2 Taurine C2H7NO3S in the extracellular space. Hypotaurine Oxidase, Extracellular, no gene assigned.
- NAD+ + 3-Mercaptolactate ⇌ H+ + NADH + Mercaptopyruvate in the cytosol. MCLOR, no gene assigned.
- Reduced thioredoxin + Mercaptopyruvate → Pyruvate + Oxidized thioredoxin + Hydrogen sulfide in the cytosol. MCPST_H2S, no gene assigned.
- S-Adenosylmethioninamine → 5-Methylthioadenosine + Adenosylmethioninamine-potential in the cytosol. Virtual reaction/potential definition, no gene assigned.
- L-Serine → Ammonium + Pyruvate in the cytosol. r0060, no gene assigned.
- H+ + L-Serine + Hydrosulfide → H2O + L-Cysteine in the cytosol. L-Serine hydro-lyase (adding homocysteine) Glycine, serine and threonine metabolism EC:4.2.1.22, no gene assigned.
- H2O + O2 + Putrescine ⇌ Ammonium + 4-Aminobutanal + Hydrogen peroxide in the extracellular space. Putrescine:oxygen oxidoreductase (deaminating) Urea cycle and metabolism of amino groups EC:1.4.3.6 (EC 1.4.3.10, 1.4.3.22), no gene assigned.
- 3'-Phosphoadenylyl sulfate + Reduced thioredoxin → 2 H+ + Adenosine 3',5'-bisphosphate + Sulfite + Oxidized thioredoxin in the cytosol. RE3009C, no gene assigned.
- Acetyl-CoA + L-Serine → CoA + O-Acetyl-L-serine in the cytosol. SERATi, no gene assigned.
- H2O + O-Succinyl-L-homoserine → H+ + Ammonium + 2-Oxobutanoate + Succinate in the cytosol. SHSL4, no gene assigned.
- 2 H+ + Sulfate + 2 Ferrocytochrome C → H2O + Sulfite + 2 Ferricytochrome c in the cytosol. SULFR, no gene assigned.

Subsystem: Methionine and cysteine metabolism